Nitrogen metabolism - Alteromonas mediterranea DE1
KEGG pathway amaa00910
Organism: Alteromonas mediterranea DE1 (Prokaryotes > Bacteria > other Gammaproteobacteria > Alteromonas)
The steps and any description are KEGG's general ones. This genome's genes are matched to them by orthology.
Class: Metabolism > Energy metabolism

The biological process of the nitrogen cycle is a complex interplay among many microorganisms catalyzing different reactions, where nitrogen is found in various oxidation states ranging from +5 in nitrate to -3 in ammonia. The core nitrogen cycle involves four reduction pathways and two oxidation pathways. Nitrogen fixation is the process of reducing atmospheric molecular nitrogen to ammonia, a biologically useful reduced form incorporated into amino acids and other vital compounds. The ability of fixing atmospheric nitrogen by the nitrogenase enzyme complex is present in restricted prokaryotes (diazotrophs). The other reduction pathways are assimilatory nitrate reduction and dissimilatory nitrate reduction both for conversion to ammonia, and denitrification. Denitrification is a respiration in which nitrate or nitrite is reduced as a terminal electron acceptor under low oxygen or anoxic conditions, producing gaseous nitrogen compounds (N2, NO and N2O) to the atmosphere. The two oxidation pathways are nitrification and anaerobic ammonium oxidation (anammox). Nitrification is the oxidation of ammonia (NH3) with oxygen into nitrite followed by the oxidation of nitrite into nitrate. The first step is performed by ammonia-oxidizing microorganisms (e.g., Nitrosomonas and Nitrosococcus) and the second step by nitrite-oxidizing microorganisms (e.g., Nitrobacter). Anammox is a biochemical process of oxidizing ammonium (NH4+) into dinitrogen gas (N2) using nitrite as an electron acceptor. It occurs in the anammoxosome, a membrane bound compartment inside the cytoplasm, of anammox bacteria (e.g., Planctomycetes).

Genes
amad1_03355: nitrate/sulfonate/bicarbonate ABC transporter periplasmic protein [K15576]
amad1_03360: putative nitrate ABC transporter permease [K15577]
amad1_03365: nitrate transport ATP-binding subunits [K15578; EC 7.3.2.4]

Compounds on the reference map, across all species
Oxygen; CO2; Ammonia; L-Glutamate; Formate; L-Glutamine; Nitrite; Carbamoyl phosphate; Hydroxylamine; Nitrate; HCO3-; Formamide; Nitric oxide; Nitrogen; Nitrile; Nitrous oxide; Cyanate; Carbamate; Hydrazine; Nitroalkane

Related pathways
Arginine biosynthesis; Alanine, aspartate and glutamate metabolism; Cyanoamino acid metabolism; Glyoxylate and dicarboxylate metabolism; Methane metabolism; Other carbon fixation pathways
